One subsystem of SRR9220662.asm1 (Gibbons-Lab/2021_microbiome_course_data), a genome-scale metabolic model of an organism or community that the file does not name: 5 reactions and 5 genes.
The model file names no subsystems; reactions are grouped by the subsystem or pathway that their identifiers have in BiGG, VMH, KEGG or MetaCyc, so a group may be only a fragment of its pathway.

reaction | equation | compartment | EC | gene rule | PMID
3  nucleotidase  guanosine 3  phosphate | Guanosine 3 phosphate + H2O ⇌ Guanosine + Phosphate | cytosol | 3.1.3.6 | k141_30_11 | -
Deoxycytidine kinase | ATP + Deoxycytidine → ADP + DCMP + H+ | cytosol | 2.7.1.145, 2.7.1.213, 2.7.1.74 | k141_60_2 | -
Phosphoribosylformylglycinamidine synthase | ATP + N2-Formyl-N1-(5-phospho-D-ribosyl)glycinamide + L-Glutamine + H2O → ADP + 2-(Formamido)-N1-(5-phospho-D-ribosyl)acetamidine + L-Glutamate + 2 H+ + Phosphate | cytosol | 6.3.5.3 | k141_192_21 | -
Phosphoribosylaminoimidazole synthetase | ATP + 2-(Formamido)-N1-(5-phospho-D-ribosyl)acetamidine → ADP + 5-amino-1-(5-phospho-D-ribosyl)imidazole + H+ + Phosphate | cytosol | 6.3.3.1 | k141_145_9 | -
Uricase | 2 H2O + O2 + Urate → Allantoin + CO2 + Hydrogen peroxide | cytosol | 1.7.3.3 | k141_197_354 | -

Subsystem: Nucleotides and nucleic acids